Reactions with no subsystem in an organism or community that the file does not name (part 2 of 2)
Subsystem of Tepidimicrobiaceae_MAG_11__testmultiplegenomes_RAST_fbamodel_SEED_model (TheMEMOLab/SalmonMicrobialGenomeAtlas_SMGA), a genome-scale metabolic model of an organism or community that the file does not name. It holds 150 reactions and 186 genes.

- H2O + N-Acetyl-D-glucosamine(anhydrous)N-Acetylmuramyl-tripeptide <-> L-alanine-D-glutamate-meso-2,6-diaminoheptanedioate + N-Acetyl-D-glucosamine(anhydrous)N-Acetylmuramic acid in the cytosol_0. N-Acetyl-D-glucosamine(anhydrous)N-Acetylmuramyl-tripeptide amidase, encoded by Tepidimicrobiaceae_MAG_11__testmultiplegenomes.RAST.CDS.490 or Tepidimicrobiaceae_MAG_11__testmultiplegenomes.RAST.CDS.525 or Tepidimicrobiaceae_MAG_11__testmultiplegenomes.RAST.CDS.992 or Tepidimicrobiaceae_MAG_11__testmultiplegenomes.RAST.CDS.259 or Tepidimicrobiaceae_MAG_11__testmultiplegenomes.RAST.CDS.976.
- H2O + 1,6-anhydrous-N-Acetylmuramyl-tripeptide <-> L-alanine-D-glutamate-meso-2,6-diaminoheptanedioate + 1,6-anhydrous-N-Acetylmuramate in the cytosol_0. anhydrous-N-Acetylmuramyl-tripeptide amidase, encoded by Tepidimicrobiaceae_MAG_11__testmultiplegenomes.RAST.CDS.976 or Tepidimicrobiaceae_MAG_11__testmultiplegenomes.RAST.CDS.525 or Tepidimicrobiaceae_MAG_11__testmultiplegenomes.RAST.CDS.490 or Tepidimicrobiaceae_MAG_11__testmultiplegenomes.RAST.CDS.992 or Tepidimicrobiaceae_MAG_11__testmultiplegenomes.RAST.CDS.259.
- H2O + 1,6-anhydrous-N-Acetylmuramyl-tetrapeptide <-> L-alanine-D-glutamate-meso-2,6-diaminoheptanedioate-D-alanine + 1,6-anhydrous-N-Acetylmuramate in the cytosol_0. anhydrous-N-Acetylmuramyl-tetrapeptide amidase, encoded by Tepidimicrobiaceae_MAG_11__testmultiplegenomes.RAST.CDS.259 or Tepidimicrobiaceae_MAG_11__testmultiplegenomes.RAST.CDS.992 or Tepidimicrobiaceae_MAG_11__testmultiplegenomes.RAST.CDS.490 or Tepidimicrobiaceae_MAG_11__testmultiplegenomes.RAST.CDS.525 or Tepidimicrobiaceae_MAG_11__testmultiplegenomes.RAST.CDS.976.
- ATP + 1,2-Diisohexadecanoyl-sn-glycerol -> ADP + 1,2-diisohexadecanoyl-sn-glycerol 3-phosphate in the cytosol_0. isohexadecanoyl-Diacylglycerol kinase (EC 2.7.1.107), encoded by Tepidimicrobiaceae_MAG_11__testmultiplegenomes.RAST.CDS.1000.
- CTP + 1,2-diisohexadecanoyl-sn-glycerol 3-phosphate -> PPi + H+ + CDP-1,2-diisohexadecanoylglycerol in the cytosol_0. isohexadecanoyl-phosphatidate cytidylyltransferase (EC 2.7.7.41), encoded by Tepidimicrobiaceae_MAG_11__testmultiplegenomes.RAST.CDS.2.
- Glycerol-3-phosphate + CDP-1,2-diisohexadecanoylglycerol <-> CMP + Diisohexadecanoylphosphatidylglycerophosphate in the cytosol_0. isohexadecanoyl-CDPdiacylglycerol:sn-glycerol-3-phosphate 3-phosphatidyltransferase (EC 2.7.8.5), encoded by Tepidimicrobiaceae_MAG_11__testmultiplegenomes.RAST.CDS.609 or Tepidimicrobiaceae_MAG_11__testmultiplegenomes.RAST.CDS.1172.
- ATP + 1,2-Diacyl-sn-glycerol dioctadecanoyl -> ADP + 1,2-dioctadecanoyl-sn-glycerol 3-phosphate in the cytosol_0. diacylglycerol kinase (n-C18:0) (EC 2.7.1.107), encoded by Tepidimicrobiaceae_MAG_11__testmultiplegenomes.RAST.CDS.1000.
- CTP + 1,2-dioctadecanoyl-sn-glycerol 3-phosphate -> PPi + H+ + CDP-1,2-dioctadecanoylglycerol in the cytosol_0. CDP-diacylglycerol synthetase (n-C18:0) (EC 2.7.7.41), encoded by Tepidimicrobiaceae_MAG_11__testmultiplegenomes.RAST.CDS.2.
- Glycerol-3-phosphate + CDP-1,2-dioctadecanoylglycerol <-> CMP + Phosphatidylglycerophosphate dioctadecanoyl in the cytosol_0. Phosphatidylglycerol synthase (n-C18:0) (EC 2.7.8.5), encoded by Tepidimicrobiaceae_MAG_11__testmultiplegenomes.RAST.CDS.609 or Tepidimicrobiaceae_MAG_11__testmultiplegenomes.RAST.CDS.1172.
- H2O + Phosphatidylglycerophosphate dioctadecanoyl -> Phosphate + H+ + Phosphatidylglycerol dioctadecanoyl in the cytosol_0. phosphatidylglycerol phosphate phosphatase (n-C18:0) (EC 3.1.3.27), encoded by unknown gene.
- 1,2-dioctadecanoyl-sn-glycerol 3-phosphate + Phosphatidylglycerol dioctadecanoyl -> cardiolipin tetraoctadecanoyl + H2O in the cytosol_0. cardiolipin hydrolase (periplasm, n-C18:0), encoded by unknown gene.
- cardiolipin tetraoctadecanoyl + Glycerol -> 2 Phosphatidylglycerol dioctadecanoyl in the cytosol_0. cardiolipin synthase (periplasmic, n-C18:0), encoded by unknown gene.
- 2 Phosphatidylglycerol dioctadecanoyl -> Stearoylcardiolipin (B. subtilis) + Glycerol in the cytosol_0. stearoyl-cardiolipin synthase, encoded by unknown gene.
- CDP-1,2-dioctadecanoylglycerol + L-Serine -> phosphatidylserine dioctadecanoyl + CMP + 2 H+ in the cytosol_0. Phosphatidylserine syntase (n-C18:0) (EC 2.7.8.8), encoded by unknown gene.
- 2 H+ + phosphatidylserine dioctadecanoyl -> phosphatidylethanolamine dioctadecanoyl + CO2 in the cytosol_0. Phosphatidylserine decarboxylase (n-C18:0) (EC 4.1.1.65), encoded by unknown gene.
- 45 UDP-glucose + Prenol-45n teichoic acid <-> 45 UDP + Prenol-45n teichoic acid-glucose substituted in the cytosol_0. Poly(glycerol-phosphate) alpha-glucosyltransferase (EC 2.4.1.52), encoded by Tepidimicrobiaceae_MAG_11__testmultiplegenomes.RAST.CDS.714 or Tepidimicrobiaceae_MAG_11__testmultiplegenomes.RAST.CDS.468.
- NADH + H2O2 + H+ -> 2 H2O + NAD in the cytosol_0. NADH:hydrogen-peroxide oxidoreductase (EC 1.11.1.1), encoded by Tepidimicrobiaceae_MAG_11__testmultiplegenomes.RAST.CDS.336 or Tepidimicrobiaceae_MAG_11__testmultiplegenomes.RAST.CDS.335.
- H+ + Octadecenoyl-ACP + 1-octadec-11-enoyl-sn-glycerol 3-phosphate -> ACP + 1,2-dioctadec-11-enoyl-sn-glycerol 3-phosphate in the cytosol_0. 1-octadec-7-enoyl-sn-glycerol 3-phosphate O-acyltransferase (n-C18:1) (EC 2.3.1.51), encoded by Tepidimicrobiaceae_MAG_11__testmultiplegenomes.RAST.CDS.1054.
- ATP + 1,2-Diisoheptadecanoyl-sn-glycerol <-> ADP + 1,2-diisoheptadecanoyl-sn-glycerol 3-phosphate in the cytosol_0. isoheptadecanoyl-Diacylglycerol kinase (EC 2.7.1.107), encoded by Tepidimicrobiaceae_MAG_11__testmultiplegenomes.RAST.CDS.1000.
- CTP + 1,2-diisoheptadecanoyl-sn-glycerol 3-phosphate -> PPi + H+ + CDP-1,2-diisoheptadecanoylglycerol in the cytosol_0. isoheptadecanoyl-phosphatidate cytidylyltransferase (EC 2.7.7.41), encoded by Tepidimicrobiaceae_MAG_11__testmultiplegenomes.RAST.CDS.2.
- Glycerol-3-phosphate + CDP-1,2-diisoheptadecanoylglycerol <-> CMP + Diisoheptadecanoylphosphatidylglycerophosphate in the cytosol_0. isoheptadecanoyl-CDPdiacylglycerol:sn-glycerol-3-phosphate 3-phosphatidyltransferase (EC 2.7.8.5), encoded by Tepidimicrobiaceae_MAG_11__testmultiplegenomes.RAST.CDS.609 or Tepidimicrobiaceae_MAG_11__testmultiplegenomes.RAST.CDS.1172.
- 24 UDP-N-acetylglucosamine + Isopentadecanoyllipoteichoic acid (n=24), linked, unsubstituted <-> 24 UDP + Isopentadecanoyllipoteichoic acid (n=24), linked, N-acetyl-D-glucosamine in the cytosol_0. isopentadecanoyl-lipoteichoic acid synthesis (n=24), linked, N-acetylglucosamine substituted (EC 2.7.8.-), encoded by Tepidimicrobiaceae_MAG_11__testmultiplegenomes.RAST.CDS.1194 or Tepidimicrobiaceae_MAG_11__testmultiplegenomes.RAST.CDS.723.
- H2O + 5-Hydroxyisourate -> CO2 + H+ + (R)-Allantoin in the cytosol_0. rxn04132, encoded by unknown gene.
- ATP + 1,2-Dianteisopentadecanoyl-sn-glycerol <-> ADP + 1,2-dianteisopentadecanoyl-sn-glycerol 3-phosphate in the cytosol_0. anteisopentadecanoyl-Diacylglycerol kinase (EC 2.7.1.107), encoded by Tepidimicrobiaceae_MAG_11__testmultiplegenomes.RAST.CDS.1000.
- CTP + 1,2-dianteisopentadecanoyl-sn-glycerol 3-phosphate -> PPi + H+ + CDP-1,2-dianteisopentadecanoylglycerol in the cytosol_0. anteisopentadecanoyl-phosphatidate cytidylyltransferase (EC 2.7.7.41), encoded by Tepidimicrobiaceae_MAG_11__testmultiplegenomes.RAST.CDS.2.
- Glycerol-3-phosphate + CDP-1,2-dianteisopentadecanoylglycerol <-> CMP + Dianteisopentadecanoylphosphatidylglycerophosphate in the cytosol_0. anteisopentadecanoyl-CDPdiacylglycerol:sn-glycerol-3-phosphate 3-phosphatidyltransferase (EC 2.7.8.5), encoded by Tepidimicrobiaceae_MAG_11__testmultiplegenomes.RAST.CDS.1172 or Tepidimicrobiaceae_MAG_11__testmultiplegenomes.RAST.CDS.609.
- 24 UDP-glucose + Isotetradecanoyllipoteichoic acid (n=24), linked, unsubstituted <-> 24 UDP + Isotetradecanoyllipoteichoic acid (n=24), linked, glucose substituted in the cytosol_0. isotetradecanoyl-lipoteichoic acid synthesis (n=24), linked, glucose substituted (EC 2.4.1.52), encoded by Tepidimicrobiaceae_MAG_11__testmultiplegenomes.RAST.CDS.714 or Tepidimicrobiaceae_MAG_11__testmultiplegenomes.RAST.CDS.468.
- Isopentenyldiphosphate + pendp -> PPi + H+ + all-trans-Hexaprenyl diphosphate in the cytosol_0. PPTT (EC 2.5.1.-, 2.5.1.33), encoded by Tepidimicrobiaceae_MAG_11__testmultiplegenomes.RAST.CDS.531.
- Isopentenyldiphosphate + all-trans-Hexaprenyl diphosphate -> PPi + H+ + all-trans-Heptaprenyl diphosphate in the cytosol_0. trans-hexaprenyltranstransferase (EC 2.5.1.-, 2.5.1.30), encoded by Tepidimicrobiaceae_MAG_11__testmultiplegenomes.RAST.CDS.531.
- all-trans-Heptaprenyl diphosphate + Isopentenyldiphosphate -> Farnesylfarnesylgeraniol + H+ + PPi in the cytosol_0. rxn12008 (EC 2.5.1.-), encoded by unknown gene.
- 4a-Hydroxytetrahydrobiopterin <-> H2O + Dihydrobiopterin in the cytosol_0. 4a-hydroxytetrahydrobiopterin hydro-lyase (EC 4.2.1.96), encoded by Tepidimicrobiaceae_MAG_11__testmultiplegenomes.RAST.CDS.1725.
- 24 UDP-glucose + Isohexadecanoyllipoteichoic acid (n=24), linked, unsubstituted <-> 24 UDP + Isohexadecanoyllipoteichoic acid (n=24), linked, glucose substituted in the cytosol_0. isohexadecanoyl-lipoteichoic acid synthesis (n=24), linked, glucose substituted (EC 2.4.1.52), encoded by Tepidimicrobiaceae_MAG_11__testmultiplegenomes.RAST.CDS.468 or Tepidimicrobiaceae_MAG_11__testmultiplegenomes.RAST.CDS.714.
- 24 UDP-N-acetylglucosamine + Stearoyllipoteichoic acid (n=24), linked, unsubstituted <-> 24 UDP + Stearoyllipoteichoic acid (n=24), linked, N-acetyl-D-glucosamine in the cytosol_0. stearoyl-lipoteichoic acid synthesis (n=24), linked, N-acetylglucosamine substituted (EC 2.7.8.-), encoded by Tepidimicrobiaceae_MAG_11__testmultiplegenomes.RAST.CDS.723 or Tepidimicrobiaceae_MAG_11__testmultiplegenomes.RAST.CDS.1194.
- 24 UDP-N-acetylglucosamine + Isohexadecanoyllipoteichoic acid (n=24), linked, unsubstituted <-> 24 UDP + Isohexadecanoyllipoteichoic acid (n=24), linked, N-acetyl-D-glucosamine in the cytosol_0. isohexadecanoyl-lipoteichoic acid synthesis (n=24), linked, N-acetylglucosamine substituted (EC 2.7.8.-), encoded by Tepidimicrobiaceae_MAG_11__testmultiplegenomes.RAST.CDS.723 or Tepidimicrobiaceae_MAG_11__testmultiplegenomes.RAST.CDS.1194.
- H2O + three disacharide linked murein units (tetrapeptide crosslinked tetrapeptide (A2pm->D-ala) & tetrapeptide corsslinked tetrapeptide (A2pm->D-ala)) (middle of chain) <-> three disacharide linked murein units (tetrapeptide crosslinked tetrapeptide (A2pm->D-ala), one uncrosslinked tetrapaptide) (middle of chain) in the cytosol_0. murein D,D-endopeptidase (murein4px4px4p) (periplasm), encoded by Tepidimicrobiaceae_MAG_11__testmultiplegenomes.RAST.CDS.1249 or Tepidimicrobiaceae_MAG_11__testmultiplegenomes.RAST.CDS.499 or Tepidimicrobiaceae_MAG_11__testmultiplegenomes.RAST.CDS.764 or Tepidimicrobiaceae_MAG_11__testmultiplegenomes.RAST.CDS.282 or Tepidimicrobiaceae_MAG_11__testmultiplegenomes.RAST.CDS.1391.
- ATP + 1,2-Diacyl-sn-glycerol didodecanoyl -> ADP + 1,2-didodecanoyl-sn-glycerol 3-phosphate in the cytosol_0. diacylglycerol kinase (n-C12:0) (EC 2.7.1.107), encoded by Tepidimicrobiaceae_MAG_11__testmultiplegenomes.RAST.CDS.1000.
- CTP + 1,2-didodecanoyl-sn-glycerol 3-phosphate -> PPi + H+ + CDP-1,2-didodecanoylglycerol in the cytosol_0. CDP-diacylglycerol synthetase (n-C12:0) (EC 2.7.7.41), encoded by Tepidimicrobiaceae_MAG_11__testmultiplegenomes.RAST.CDS.2.
- Glycerol-3-phosphate + CDP-1,2-didodecanoylglycerol <-> CMP + Phosphatidylglycerophosphate didodecanoyl in the cytosol_0. Phosphatidylglycerol synthase (n-C12:0) (EC 2.7.8.5), encoded by Tepidimicrobiaceae_MAG_11__testmultiplegenomes.RAST.CDS.1172 or Tepidimicrobiaceae_MAG_11__testmultiplegenomes.RAST.CDS.609.
- 2 H+ + Glycerol-3-phosphate + Palmitoyl-ACP -> ACP + 1-hexadecanoyl-sn-glycerol 3-phosphate in the cytosol_0. glycerol-3-phosphate acyltransferase (C16:0) (EC 2.3.1.15), encoded by Tepidimicrobiaceae_MAG_11__testmultiplegenomes.RAST.CDS.1908 or Tepidimicrobiaceae_MAG_11__testmultiplegenomes.RAST.CDS.597.
- ATP + NH3 + Undecaprenyl-diphospho-N-acetylmuramoyl--N-acetylglucosamine-L-ala-D-glu-meso-2-6-diaminopimeloyl-D-ala-D-ala -> ADP + Phosphate + H+ + Undecaprenyl-diphospho-N-acetylmuramoyl-(N-acetylglucosamine)-L-alanyl-D-glutaminyl-meso-2,6-diaminopimeloyl-D-alanyl-D-alanine in the cytosol_0. Undecaprenyl-diphospho-N-acetylmuramoyl-(N-acetylglucosamine)- (EC 6.3.1.2), encoded by Tepidimicrobiaceae_MAG_11__testmultiplegenomes.RAST.CDS.904.
- H2O + 5-Hydroxyisourate -> CO2 + H+ + Allantoin in the cytosol_0. rxn04133, encoded by unknown gene.
- 24 UDP-glucose + Stearoyllipoteichoic acid (n=24), linked, unsubstituted <-> 24 UDP + Stearoyllipoteichoic acid (n=24), linked, glucose substituted in the cytosol_0. stearoyl-lipoteichoic acid synthesis (n=24), linked, glucose substituted (EC 2.4.1.52), encoded by Tepidimicrobiaceae_MAG_11__testmultiplegenomes.RAST.CDS.714 or Tepidimicrobiaceae_MAG_11__testmultiplegenomes.RAST.CDS.468.
- 24 UDP-N-acetylglucosamine + Myristoyllipoteichoic acid (n=24), linked, unsubstituted <-> 24 UDP + Myristoyllipoteichoic acid (n=24), linked, N-acetyl-D-glucosamine in the cytosol_0. myristoyl-lipoteichoic acid synthesis (n=24), linked, N-acetylglucosamine substituted (EC 2.7.8.-), encoded by Tepidimicrobiaceae_MAG_11__testmultiplegenomes.RAST.CDS.1194 or Tepidimicrobiaceae_MAG_11__testmultiplegenomes.RAST.CDS.723.
- H2O + Cystathionine -> NH3 + Pyruvate + Homocysteine in the cytosol_0. Cystathionine L-homocysteine-lyase (deaminating) (EC 4.4.1.8), encoded by Tepidimicrobiaceae_MAG_11__testmultiplegenomes.RAST.CDS.1457.
- ATP + 1,2-Diisotetradecanoyl-sn-glycerol <-> ADP + 1,2-diisotetradecanoyl-sn-glycerol 3-phosphate in the cytosol_0. isotetradecanoyl-Diacylglycerol kinase (EC 2.7.1.107), encoded by Tepidimicrobiaceae_MAG_11__testmultiplegenomes.RAST.CDS.1000.
- CTP + 1,2-diisotetradecanoyl-sn-glycerol 3-phosphate -> PPi + H+ + CDP-1,2-diisotetradecanoylglycerol in the cytosol_0. isotetradecanoyl-phosphatidate cytidylyltransferase (EC 2.7.7.41), encoded by Tepidimicrobiaceae_MAG_11__testmultiplegenomes.RAST.CDS.2.
- Glycerol-3-phosphate + CDP-1,2-diisotetradecanoylglycerol <-> CMP + Diisotetradecanoylphosphatidylglycerophosphate in the cytosol_0. isotetradecanoyl-CDPdiacylglycerol:sn-glycerol-3-phosphate 3-phosphatidyltransferase (EC 2.7.8.5), encoded by Tepidimicrobiaceae_MAG_11__testmultiplegenomes.RAST.CDS.609 or Tepidimicrobiaceae_MAG_11__testmultiplegenomes.RAST.CDS.1172.
- 24 UDP-N-acetylglucosamine + Isotetradecanoyllipoteichoic acid (n=24), linked, unsubstituted <-> 24 UDP + Isotetradecanoyllipoteichoic acid (n=24), linked, N-acetyl-D-glucosamine in the cytosol_0. isotetradecanoyl-lipoteichoic acid synthesis (n=24), linked, N-acetylglucosamine substituted (EC 2.7.8.-), encoded by Tepidimicrobiaceae_MAG_11__testmultiplegenomes.RAST.CDS.1194 or Tepidimicrobiaceae_MAG_11__testmultiplegenomes.RAST.CDS.723.
- H2O + TTP -> PPi + 2 H+ + dTMP in the cytosol_0. Nucleoside triphosphate pyrophosphorylase (dttp) (EC 3.6.1.-), encoded by Tepidimicrobiaceae_MAG_11__testmultiplegenomes.RAST.CDS.1153.
- ATP + 1,2-Diacyl-sn-glycerol ditetradecanoyl -> ADP + 1,2-ditetradecanoyl-sn-glycerol 3-phosphate in the cytosol_0. diacylglycerol kinase (n-C14:0) (EC 2.7.1.107), encoded by Tepidimicrobiaceae_MAG_11__testmultiplegenomes.RAST.CDS.1000.
- ATP + 1,2-Diacyl-sn-glycerol dihexadec-9-enoyl -> ADP + 1,2-dihexadec-9-enoyl-sn-glycerol 3-phosphate in the cytosol_0. diacylglycerol kinase (n-C16:1) (EC 2.7.1.107), encoded by Tepidimicrobiaceae_MAG_11__testmultiplegenomes.RAST.CDS.1000.
- CTP + 1,2-dihexadec-9-enoyl-sn-glycerol 3-phosphate -> PPi + H+ + CDP-1,2-dihexadec-9-enoylglycerol in the cytosol_0. CDP-diacylglycerol synthetase (n-C16:1) (EC 2.7.7.41), encoded by Tepidimicrobiaceae_MAG_11__testmultiplegenomes.RAST.CDS.2.
- Glycerol-3-phosphate + CDP-1,2-dihexadec-9-enoylglycerol <-> CMP + Phosphatidylglycerophosphate dihexadec-9-enoyl in the cytosol_0. Phosphatidylglycerol synthase (n-C16:1) (EC 2.7.8.5), encoded by Tepidimicrobiaceae_MAG_11__testmultiplegenomes.RAST.CDS.609 or Tepidimicrobiaceae_MAG_11__testmultiplegenomes.RAST.CDS.1172.
- 2 ATP + Reduced-Flavoproteins + 2 Cbi(II) <-> 3 H+ + 2 Triphosphate + 2 Adenosyl cobinamide + Oxidized-Flavoproteins in the cytosol_0. rxn42230_c0 (EC 2.5.1.17), encoded by Tepidimicrobiaceae_MAG_11__testmultiplegenomes.RAST.CDS.1919 or Tepidimicrobiaceae_MAG_11__testmultiplegenomes.RAST.CDS.596.
- AMP + Triphosphate <-> ADP + PPi in the cytosol_0. adenylate kinase (Inorganic triphosphate), encoded by Tepidimicrobiaceae_MAG_11__testmultiplegenomes.RAST.CDS.1348.
- NH3 + Glyoxalate -> H2O + Iminoglycine in the cytosol_0. RXN-13329, encoded by unknown gene.
- Enterobactin + fe3 -> Fe-enterochlin in the extracellular_0. enterobactin Fe(III) binding (spontaneous), encoded by unknown gene.
- 2-Demethylmenaquinol 8 + Fumarate -> 2-Demethylmenaquinone 8 + Succinate in the cytosol_0. fumarate reductase (EC 1.3.99.1), encoded by unknown gene.
- 2-Demethylmenaquinone 8 + S-Adenosyl-L-methionine -> H+ + S-Adenosyl-homocysteine + Menaquinone 8 in the cytosol_0. S-adenosylmethione:2-demethylmenaquinone methyltransferase, encoded by unknown gene.
- L-Lactate + Menaquinone 8 -> Pyruvate + Menaquinol 8 in the cytosol_0. L-Lactate dehydrogenase (menaquinone) (EC 1.1.2.3), encoded by Tepidimicrobiaceae_MAG_11__testmultiplegenomes.RAST.CDS.249.
- O2 + 2-Octaprenyl-6-methoxyphenol -> H2O + 2-Octaprenyl-6-methoxy-1,4-benzoquinone in the cytosol_0. 2-octaprenyl-6-methoxyphenol hydroxylase, encoded by unknown gene.
- H2O + Adenosine 3-5-bisphosphate -> Phosphate + AMP in the cytosol_0. Adenosine 3 5 bisphosphate 3 phosphohydrolase (EC 3.1.3.7), encoded by unknown gene.
- ATP + heptosyl-heptosyl-kdo2-lipidA -> phospho-heptosyl-heptosyl-kdo2-lipidA + 4 H+ + ADP in the cytosol_0. LPS heptose kinase I (LPS core synthesis), encoded by unknown gene.
- phospho-heptosyl-heptosyl-kdo2-lipidA + ADP-L-glycero-D-manno-heptose -> ADP + heptosyl-phospho-heptosyl-heptosyl-kdo2-lipidA in the cytosol_0. heptosyltransferase III (LPS core synthesis), encoded by unknown gene.
- heptosyl-phospho-heptosyl-heptosyl-kdo2-lipidA + ATP -> phospho-heptosyl-phospho-heptosyl-heptosyl-kdo2-lipidA + ADP + H+ in the cytosol_0. LPS heptose kinase II (LPS core synthesis), encoded by unknown gene.
- phospho-heptosyl-phospho-heptosyl-heptosyl-kdo2-lipidA + CMP-KDO -> H+ + kdo-phospho-heptosyl-phospho-heptosyl-heptosyl-kdo2-lipidA + CMP in the cytosol_0. 3-deoxy-D-manno-octulosonic acid transferase III (LPS core biosynthesis), encoded by unknown gene.
- kdo-phospho-heptosyl-phospho-heptosyl-heptosyl-kdo2-lipidA + 4 H+ + dTDP-rhamnose -> dTDP + inner core oligosaccharide lipid A in the cytosol_0. rhamnosyltransferase I (LPS core biosynthesis), encoded by unknown gene.
- UDP-glucose + inner core oligosaccharide lipid A -> 4 H+ + glucosyl-inner core oligosaccharide lipid A + UDP in the cytosol_0. glucosyltransferase I (LPS core synthesis), encoded by unknown gene.
- glucosyl-inner core oligosaccharide lipid A + UDP-glucose -> galactosyl-glucosyl-inner core oligosaccharide lipid A + UDP in the cytosol_0. galactosyltransferase I (LPS core synthesis), encoded by unknown gene.
- galactosyl-glucosyl-inner core oligosaccharide lipid A + UDP-glucose -> UDP + glucosyl-galactosyl-glucosyl-inner core oligosaccharide lipid A in the cytosol_0. glucosyltransferase II (LPS core synthesis), encoded by unknown gene.
- glucosyl-galactosyl-glucosyl-inner core oligosaccharide lipid A + UDP-glucose -> UDP + glucosyl-glucosyl-galactosyl-glucosyl-inner core oligosaccharide lipid A in the cytosol_0. glucosyltransferase III (LPS core synthesis), encoded by unknown gene.
- ADP-L-glycero-D-manno-heptose + glucosyl-glucosyl-galactosyl-glucosyl-inner core oligosaccharide lipid A -> core oligosaccharide lipid A + ADP in the cytosol_0. heptosyltransferase IV (LPS core synthesis), encoded by unknown gene.
- Succinylbenzoyl-CoA -> CoA + 1-4-Dihydroxy-2-naphthoate in the cytosol_0. O-Succinylbenzoyl-CoA 1,4-dihydroxy-2-naphthoate-lyase (EC 4.1.3.36), encoded by unknown gene.
- Isochorismate + H+ + 2-Oxoglutarate -> SHCHC + CO2 + Pyruvate in the cytosol_0. menaquinone biosynthesis protein related (EC 2.5.1.64, 4.1.1.71, 4.1.3.-), encoded by unknown gene.
- 2-C-methyl-D-erythritol2-4-cyclodiphosphate + H+ + NADH -> 1-Hydroxy-2-methyl-2-butenyl 4-diphosphate + NAD + H2O in the cytosol_0. 2C methyl D erythritol 2 4 cyclodiphosphate dehydratase, encoded by unknown gene.
- CO2 + Acetyl-CoA + H+ + Reducedferredoxin -> CoA + Pyruvate + Oxidizedferredoxin in the cytosol_0. pyruvate ferredoxin oxidoreductase (EC 1.2.7.1), encoded by Tepidimicrobiaceae_MAG_11__testmultiplegenomes.RAST.CDS.991 or Tepidimicrobiaceae_MAG_11__testmultiplegenomes.RAST.CDS.1425.
- 2 H+ + 2 Reducedferredoxin <-> 2 Oxidizedferredoxin + H2 in the cytosol_0. hydrogen ferredoxin oxidoreductase (EC 1.12.7.2, 1.12.99.-), encoded by (Tepidimicrobiaceae_MAG_11__testmultiplegenomes.RAST.CDS.1718 or Tepidimicrobiaceae_MAG_11__testmultiplegenomes.RAST.CDS.619) or (Tepidimicrobiaceae_MAG_11__testmultiplegenomes.RAST.CDS.547 or Tepidimicrobiaceae_MAG_11__testmultiplegenomes.RAST.CDS.1715 or Tepidimicrobiaceae_MAG_11__testmultiplegenomes.RAST.CDS.1905) or (Tepidimicrobiaceae_MAG_11__testmultiplegenomes.RAST.CDS.1905 or Tepidimicrobiaceae_MAG_11__testmultiplegenomes.RAST.CDS.620 or Tepidimicrobiaceae_MAG_11__testmultiplegenomes.RAST.CDS.1717) or (Tepidimicrobiaceae_MAG_11__testmultiplegenomes.RAST.CDS.546 or Tepidimicrobiaceae_MAG_11__testmultiplegenomes.RAST.CDS.1716).
- CoA + Indolepyruvate + Oxidizedferredoxin <-> CO2 + S-2-(Indol-3-yl)acetyl-CoA + Reducedferredoxin in the cytosol_0. 3 indol 3 ylpyruvate ferredoxin oxidoreductase decarboxylating CoA indole acetylating (EC 1.2.7.8), encoded by (Tepidimicrobiaceae_MAG_11__testmultiplegenomes.RAST.CDS.504 or Tepidimicrobiaceae_MAG_11__testmultiplegenomes.RAST.CDS.640) or (Tepidimicrobiaceae_MAG_11__testmultiplegenomes.RAST.CDS.505 or Tepidimicrobiaceae_MAG_11__testmultiplegenomes.RAST.CDS.641 or Tepidimicrobiaceae_MAG_11__testmultiplegenomes.RAST.CDS.62).
- H2S2O3 + O-Acetyl-L-serine + trdrd -> Acetate + H+ + Sulfite + L-Cysteine + trdox in the cytosol_0. O3 acetyl L serine thiosulfate 2 amino 2 carboxyethyltransferase reducing L cysteine forming (EC 2.5.1.47, 2.5.1.49), encoded by Tepidimicrobiaceae_MAG_11__testmultiplegenomes.RAST.CDS.1453.
- H2O + trdox + Peptide-L-methionine <-> trdrd + Peptide-L-methionine (R)-S-oxide in the cytosol_0. peptide-methionine:thioredoxin-disulfide S-oxidoreductase (EC 1.8.4.12), encoded by Tepidimicrobiaceae_MAG_11__testmultiplegenomes.RAST.CDS.715.
- ATP + H2CO3 + Holo-[carboxylase] -> ADP + Phosphate + H+ + Carboxybiotin-carboxyl-carrier protein in the cytosol_0. biotin-carboxyl-carrier-protein:carbon-dioxide ligase (ADP-forming) (EC 6.3.4.14), encoded by Tepidimicrobiaceae_MAG_11__testmultiplegenomes.RAST.CDS.1709.
- Acetyl-CoA + Carboxybiotin-carboxyl-carrier protein -> Malonyl-CoA + Holo-[carboxylase] in the cytosol_0. Acetyl-CoA:carbon-dioxide ligase (ADP-forming) (EC 6.4.1.2), encoded by Tepidimicrobiaceae_MAG_11__testmultiplegenomes.RAST.CDS.1464 and Tepidimicrobiaceae_MAG_11__testmultiplegenomes.RAST.CDS.1464.